# Cardiolipin Biosynthesis CL(14:0/16:0/18:2(9Z,11Z)/a-21:0) (PW201488)

Organism: Homo sapiens
Category: Metabolic

## Reactions among these elements
1. Dihydroxyacetone phosphate + NADH => Glycerol 3-phosphate + NAD; catalyst: Glycerol-3-phosphate dehydrogenase [NAD(+)], cytoplasmic (GPD1)
2. CDP-DG(14:0/16:0) + Glycerol 3-phosphate => PGP(14:0/16:0) + Cytidine monophosphate; catalyst: CDP-diacylglycerol--glycerol-3-phosphate 3-phosphatidyltransferase, mitochondrial
3. Tetradecanoyl-CoA  + Glycerol 3-phosphate => Coenzyme A + LysoPA(14:0/0:0); catalyst: Glycerol-3-phosphate acyltransferase (GPAM), glycerol-3-phosphate acyltransferase

## Proteins
Glycerol-3-phosphate dehydrogenase [NAD(+)], cytoplasmic (GPD1, P21695); 1-Acyl-sn-glycerol-3-phosphate acyltransferase epsilon (AGPAT5, Q9NUQ2); Phosphatidate cytidylyltransferase 2 (CDS2, O95674); CDP-diacylglycerol--glycerol-3-phosphate 3-phosphatidyltransferase, mitochondrial (PGS1, Q32NB8); Phosphatidylglycerophosphatase and protein-tyrosine phosphatase 1 (PTPMT1, Q8WUK0); Cardiolipin synthase (CRLS1, Q9UJA2); Glycerol-3-phosphate acyltransferase

## Genes in the diagram
GPAM

## Metabolites
CDP-DG(14:0/16:0); CDP-DG(18:2(9Z,11Z)/a-21:0); Coenzyme A; Cytidine monophosphate; Cytidine triphosphate; Dihydroxyacetone phosphate; Glycerol 3-phosphate; Hydrogen Ion; LysoPA(14:0/0:0); NAD; NADH; PA(14:0/16:0); PG(16:0/16:0); PGP(14:0/16:0); Phosphate; Pyrophosphate; Tetradecanoyl-CoA ; Water

## Summary
Cardiolipin (CL) is an important component of the inner mitochondrial membrane where it constitutes about 20% of the total lipid composition. It is essential for the optimal function of numerous enzymes that are involved in mitochondrial energy metabolism (Wikipedia). Cardiolipin biosynthesis occurs mainly in the mitochondria, but there also exists an alternative synthesis route for CDP-diacylglycerol that takes place in the endoplasmic reticulum. This second route may supplement this pathway. All membrane-localized enzymes are coloured dark green in the image. First, dihydroxyacetone phosphate (or glycerone phosphate) from glycolysis is used by the cytosolic enzyme glycerol-3-phosphate dehydrogenase [NAD(+)] to synthesize sn-glycerol 3-phosphate. Second, the mitochondrial outer membrane enzyme glycerol-3-phosphate acyltransferase esterifies an acyl-group to the sn-1 position of sn-glycerol 3-phosphate to form 1-acyl-sn-glycerol 3-phosphate (lysophosphatidic acid or LPA). Third, the enzyme 1-acyl-sn-glycerol-3-phosphate acyltransferase converts LPA into phosphatidic acid (PA or 1,2-diacyl-sn-glycerol 3-phosphate) by esterifying an acyl-group to the sn-2 position of the glycerol backbone. PA is then transferred to the inner mitochondrial membrane to continue cardiolipin synthesis. Fourth, magnesium-dependent phosphatidate cytidylyltransferase catalyzes the conversion of PA into CDP-diacylglycerol. Fifth, CDP-diacylglycerol--glycerol-3-phosphate 3-phosphatidyltransferase synthesizes phosphatidylglycerophosphate (PGP). Sixth, phosphatidylglycerophosphatase and protein-tyrosine phosphatase dephosphorylates PGP to form phosphatidylglycerol (PG). Last, cardiolipin synthase catalyzes the synthesis of cardiolipin by transferring a phosphatidyl group from a second CDP-diacylglycerol to PG. It requires a divalent metal cation cofactor.

## References
PMID 16678169, PMID 21173190, PMID 22409430, PMID 16460752